iPfu, Genome-scale metabolic model of Pyrococcus furiosus Strain DSM 3638 (zhanglab/GEM-iPfu): "Branch-chain amino acids metabolism, Valine, leucine and isoleucine biosynthesis"
Organism: an organism or community that the file does not name
3 reactions and 5 genes.

- H2O + Citraconic acid <=> D-erythro-3-Methylmalate in the cytosol. 2-methylmaleate hydratase (EC 4.2.1.35), encoded by (PF1680 and PF1679) or (PF0939 and PF0938). PMID 17767731, 17449626.
- NAD + D-erythro-3-Methylmalate => NADH + CO2 + Proton (H+) + 2-Oxobutanoate in the cytosol. (2R,3S)-3-methylmalate:NAD+ oxidoreductase (EC 1.1.1.85), encoded by PF0940.
- H2O + Pyruvate (Pyr) + Acetyl-CoA (AcCoA) <=> Coenzyme A (CoA) + D-Citramalate in the cytosol. (R)-Citramalate synthase (EC 2.3.1.182), no gene assigned. "fill the gap to produce 2-oxobutanoate (from pyruvate), to complete the biosynthesis of isoleucine. However, till now, no pyrococcus have this gene in the genome."

Genes: PF0940, PF1680, PF1679, PF0939, PF0938